One subsystem of Faecalibacterium_0 (cgj-tang/MAMBO_MCMC_run), a genome-scale metabolic model of an organism or community that the file does not name: 6 reactions and 5 genes.
The model file names no subsystems; reactions are grouped by the subsystem or pathway that their identifiers have in BiGG, VMH, KEGG or MetaCyc, so a group may be only a fragment of its pathway.

1. 1-Deoxy-D-xylulose-5-phosphate pyruvate-lyase (carboxylating), EC 2.2.1.7
   Pyruvate + H+ + Glyceraldehyde3-phosphate -> CO2 + 1-deoxy-D-xylulose5-phosphate  (cytosol_0)
   Genes: kb|g.1372.peg.517

2. ATP:4-amino-5-hydroxymethyl-2-methylpyrimidine 5-phosphotransferase, EC 2.7.1.49
   ATP + Toxopyrimidine <-> ADP + 4-Amino-5-phosphomethyl-2-methylpyrimidine  (cytosol_0)
   Genes: kb|g.1372.peg.2023

3. ATP:4-amino-2-methyl-5-phosphomethylpyrimidine phosphotransferase, EC 2.7.4.7
   ATP + 4-Amino-5-phosphomethyl-2-methylpyrimidine <-> ADP + 4-Amino-2-methyl-5-diphosphomethylpyrimidine  (cytosol_0)
   Genes: kb|g.1372.peg.2023

4. 2-Methyl-4-amino-5-hydroxymethylpyrimidine-diphosphate:4-methyl-5-, EC 2.5.1.3
   H+ + 4-Methyl-5--2-phosphoethyl-thiazole + 4-Amino-2-methyl-5-diphosphomethylpyrimidine <-> PPi + Thiamine phosphate  (cytosol_0)
   Genes: kb|g.1372.peg.2041

5. ATP:thiamin pyrophosphotransferase, EC 2.7.6.2
   ATP + Thiamin <-> AMP + TPP  (cytosol_0)
   Genes: kb|g.1372.peg.600

6. ATP:4-methyl-5-(2-hydroxyethyl)-thiazole 2-phosphotransferase, EC 2.7.1.50
   ATP + 4-Methyl-5--2-hydroxyethyl-thiazole <-> ADP + 4-Methyl-5--2-phosphoethyl-thiazole  (cytosol_0)
   Genes: kb|g.1372.peg.2714

Genes: kb|g.1372.peg.517, kb|g.1372.peg.2023, kb|g.1372.peg.2041, kb|g.1372.peg.600, kb|g.1372.peg.2714

Subsystem: Thiamine metabolism